Riboflavin metabolism - Vibrio sp. HB236076
KEGG pathway vih00740
Organism: Vibrio sp. HB236076 (Prokaryotes > Bacteria > other Gammaproteobacteria > Vibrio)
Genes are placed on KEGG's reference pathway by orthology. The organism may not use every step.
Only part of this genome's gene assignments is listed here.
Class: Metabolism > Metabolism of cofactors and vitamins

Riboflavin biosynthesis, plants and bacteria, GTP => riboflavin/FMN/FAD (module M00125, complete in this genome)
1. GTP => 2,5-Diamino-6-(5-phospho-D-ribosylamino)pyrimidin-4(3H)-one. GTP + 4 H2O <=> Formate + 2,5-Diamino-6-(5-phospho-D-ribosylamino)pyrimidin-4(3H)-one + 2 Orthophosphate (R00425, EC 3.5.4.25). Catalysed by GTP cyclohydrolase II: ribA (AB0763_07505); 3,4-dihydroxy 2-butanone 4-phosphate synthase / GTP cyclohydrolase II: ribBA (AB0763_10195).
2. 2,5-Diamino-6-(5-phospho-D-ribosylamino)pyrimidin-4(3H)-one => 5-Amino-6-(5'-phosphoribosylamino)uracil. 2,5-Diamino-6-(5-phospho-D-ribosylamino)pyrimidin-4(3H)-one + H2O <=> 5-Amino-6-(5'-phosphoribosylamino)uracil + Ammonia (R03459, EC 3.5.4.26). Catalysed by diaminohydroxyphosphoribosylaminopyrimidine deaminase / 5-amino-6-(5-phosphoribosylamino)uracil reductase: ribD (AB0763_10205).
3. 5-Amino-6-(5'-phosphoribosylamino)uracil => 5-Amino-6-(5'-phospho-D-ribitylamino)uracil. 5-Amino-6-(5'-phospho-D-ribitylamino)uracil + NADP+ <=> 5-Amino-6-(5'-phosphoribosylamino)uracil + NADPH + H+ (R03458, EC 1.1.1.193). Catalysed by diaminohydroxyphosphoribosylaminopyrimidine deaminase / 5-amino-6-(5-phosphoribosylamino)uracil reductase: ribD.
4. 5-Amino-6-(5'-phospho-D-ribitylamino)uracil => 5-Amino-6-(1-D-ribitylamino)uracil. Reaction R07280.
5. New starting compound: D-Ribulose 5-phosphate => L-3,4-Dihydroxybutan-2-one 4-phosphate. D-Ribulose 5-phosphate <=> L-3,4-Dihydroxybutan-2-one 4-phosphate + Formate (R07281, EC 4.1.99.12). Catalysed by 3,4-dihydroxy 2-butanone 4-phosphate synthase / GTP cyclohydrolase II: ribBA.
6. 5-Amino-6-(1-D-ribitylamino)uracil + L-3,4-Dihydroxybutan-2-one 4-phosphate => 6,7-Dimethyl-8-(D-ribityl)lumazine. 5-Amino-6-(1-D-ribitylamino)uracil + L-3,4-Dihydroxybutan-2-one 4-phosphate <=> 6,7-Dimethyl-8-(D-ribityl)lumazine + 2 H2O + Orthophosphate (R04457, EC 2.5.1.78). Catalysed by 6,7-dimethyl-8-ribityllumazine synthase: ribE (AB0763_10190).
7. 6,7-Dimethyl-8-(D-ribityl)lumazine => Riboflavin. Reaction R00066.
8. Riboflavin => FMN. Reaction R00549.
9. FMN => FAD. Reaction R00161.

Further reactions
  Riboflavin => Reduced riboflavin. Reduced riboflavin + NADP+ <=> Riboflavin + NADPH + H+ (R05707, EC 1.5.1.41). Catalysed by NAD(P)H-flavin reductase: fre (AB0763_12840).
  FMN => Reduced FMN. Reduced FMN + NAD+ <=> FMN + NADH + H+ (R05705, EC 1.5.1.41). Catalysed by NAD(P)H-flavin reductase: fre.
  Riboflavin => Reduced riboflavin. Reduced riboflavin + NAD+ <=> Riboflavin + NADH + H+ (R09750, EC 1.5.1.41). Catalysed by NAD(P)H-flavin reductase: fre.
  Dimethylallyl diphosphate => Dimethylallyl phosphate. Dimethylallyl diphosphate + H2O <=> Dimethylallyl phosphate + Orthophosphate (R12896, EC 3.6.1.-). Catalysed by ADP-ribose diphosphatase: nudF (AB0763_03320).
  Prenol => Dimethylallyl phosphate. Prenol + ATP <=> Dimethylallyl phosphate + ADP (R12897, EC 2.7.1.-). Catalysed by hydroxyethylthiazole kinase: thiM (AB0763_16375).

Modules complete in this genome
  Riboflavin biosynthesis, plants and bacteria, GTP => riboflavin/FMN/FAD (M00125)
